One subsystem of 1717.498 (emmamglass/PATHGENN), a genome-scale metabolic model of Corynebacterium diphtheriae: 8 reactions and 9 genes.
The model file names no subsystems; reactions are grouped by the subsystem or pathway that their identifiers have in BiGG, VMH, KEGG or MetaCyc, so a group may be only a fragment of its pathway.
The model names genes by KEGG entries, such as cdz:CD31A_0034. These are probably homologs, not this organism's own genes.

1. Hydroxymethylpyrimidine Kinase (Phosphorylating), EC 2.7.1.49
   Toxopyrimidine + ATP ⇌ ADP + H+ + 4-Amino-5-phosphomethyl-2-methylpyrimidine  (cytosol)
   Genes: cdz:CD31A_0034

2. Hydroxymethylpyrimidine Phosphokinase, EC 2.7.4.7
   4-Amino-5-phosphomethyl-2-methylpyrimidine + ATP ⇌ ADP + 4-Amino-2-methyl-5-diphosphomethylpyrimidine  (cytosol)
   Genes: cdz:CD31A_0034

3. Tmp-Ppase, EC 2.5.1.3
   4-Methyl-5--2-phosphoethyl-thiazole + 4-Amino-2-methyl-5-diphosphomethylpyrimidine + H+ ⇌ PPi + Thiamine phosphate  (cytosol)
   Genes: cdr:CDHC03_0030

4. Rxnqt-4191.D, EC 3.1.3.-, 3.1.3.100, 3.1.3.2
   Thiamine phosphate + H2O → Phosphate + Thiamin + H+  (cytosol)
   Genes: psuu:Psuf_007680 or llm:llmg_1854 or cde:CDHC02_0649

5. Thiamin Diphosphate Phosphohydrolase, EC 3.6.1.15
   TPP + H2O ⇌ Phosphate + H+ + Thiamine phosphate  (cytosol)
   Genes: psuu:Psuf_007680 or cde:CDHC02_0649

6. ATP:thiamin-phosphate phosphotransferase, EC 2.7.4.16
   ATP + Thiamine phosphate → ADP + TPP  (cytosol)
   Genes: cdw:CDPW8_1111 or ptu:PTUN_a1030

7. 1-Deoxy-D-Xylulose-5-Phosphate Synthase, EC 2.2.1.7
   Pyruvate + H+ + Glyceraldehyde3-phosphate → 1-deoxy-D-xylulose5-phosphate + CO2  (cytosol)
   Genes: cdh:CDB402_1308

8. glycine oxidase, EC 1.4.3.19
   Glycine → Iminoglycine + 2 H+  (cytosol)
   Genes: cdb:CDBH8_0033

Genes: psuu:Psuf_007680, llm:llmg_1854, cde:CDHC02_0649, cdr:CDHC03_0030, cdz:CD31A_0034, cdh:CDB402_1308, cdw:CDPW8_1111, ptu:PTUN_a1030, cdb:CDBH8_0033

Subsystem: Thiamine metabolism